superpathway of pyrimidine deoxyribonucleotides de novo biosynthesis (E. coli) in Limosilactobacillus fermentum IFO 3956
Subsystem of Generated by homology with MetaCyc database (JunGeng/Microbiota-D3), a genome-scale metabolic model of Limosilactobacillus fermentum IFO 3956. It holds 7 reactions and 7 genes.

- Reduced-NrdH-Proteins + UDP -> dUDP + Oxidized-NrdH-Proteins + H2O in the system. 2'-deoxyuridine 5'-diphosphate:oxidized NrdH glutaredoxin-like protein oxidoreductase;UDP reductase (EC 1.17.4.1), encoded by WP_004563326.1 or WP_012391704.1 or WP_012391705.1.
- ATP + dUDP -> ADP + dUTP in the system. dUDP kinase (EC 2.7.4.6), encoded by WP_012391281.1.
- CDP + Reduced-NrdH-Proteins -> dCDP + Oxidized-NrdH-Proteins + H2O in the system. 2'-deoxycytidine diphosphate:oxidized NrdH glutaredoxin-like protein oxidoreductase;CDP reductase (EC 1.17.4.1), encoded by WP_004563326.1 or WP_012391704.1 or WP_012391705.1.
- ATP + dCDP -> ADP + dCTP in the system. dCDP kinase (EC 2.7.4.6), encoded by WP_003681605.1 or WP_012391281.1.
- dUMP + (-)CH2H4folate -> DIHYDROFOLATE-GLU-N + dTMP in the system. dTMP synthase;thymidylate synthase;5,10-methylenetetrahydrofolate:dUMP C-methyltransferase (EC 2.1.1.45), encoded by FA028_RS06715 [WP_003683168.1].
- ATP + dTMP -> ADP + dTDP in the system. thymidylate kinase;dTMP kinase (EC 2.7.4.12, 2.7.4.13, 2.7.4.9), encoded by tmk [WP_004562764.1].
- ATP + dTDP -> ADP + dTTP in the system. dTDP kinase (EC 2.7.4.6), encoded by WP_003681605.1 or WP_012391281.1.